iGC535_HCO3High (abzuniga22/gem3): Transport, Inner Membrane
Organism: Nitrosomonas europaea
142 reactions and 43 genes.

1. 1,4-alpha-D-glucan transport via ABC system (periplasm)
   ATP [cytosol] + H2O [cytosol] + 1,4-alpha-D-glucan [periplasm] => ADP [cytosol] + H+ [cytosol] + Phosphate [cytosol] + 1,4-alpha-D-glucan [cytosol]
   Genes: ALW85_RS03045 and ALW85_RS05375
   Note: Reaction included by getModelFromHomology

2. 2-Acyl-sn-glycero-3-phosphatidate (n-C12:0) transporter via facilitated diffusion (periplasm)
   2-dodecanoyl-sn-glycerol 3-phosphate [periplasm] => 2-dodecanoyl-sn-glycerol 3-phosphate [cytosol]
   Genes: ALW85_RS03155
   Note: Reaction included by getModelFromHomology

3. 2-Acyl-sn-glycero-3-phosphatidate (n-C14:0) transporter via facilitated diffusion (periplasm)
   2-tetradecanoyl-sn-glycerol 3-phosphate [periplasm] => 2-tetradecanoyl-sn-glycerol 3-phosphate [cytosol]
   Genes: ALW85_RS03155
   Note: Reaction included by getModelFromHomology

4. 2-Acyl-sn-glycero-3-phosphatidate (n-C14:1) transporter via facilitated diffusion (periplasm)
   2-tetradec-7-enoyl-sn-glycerol 3-phosphate [periplasm] => 2-tetradec-7-enoyl-sn-glycerol 3-phosphate [cytosol]
   Genes: ALW85_RS03155
   Note: Reaction included by getModelFromHomology

5. 2-Acyl-sn-glycero-3-phosphatidate (n-C16:0) transporter via facilitated diffusion (periplasm)
   2-hexadecanoyl-sn-glycerol 3-phosphate [periplasm] => 2-hexadecanoyl-sn-glycerol 3-phosphate [cytosol]
   Genes: ALW85_RS03155
   Note: Reaction included by getModelFromHomology

6. 2-Acyl-sn-glycero-3-phosphatidate (n-C16:1) transporter via facilitated diffusion (periplasm)
   2-hexadec-9-enoyl-sn-glycerol 3-phosphate [periplasm] => 2-hexadec-9-enoyl-sn-glycerol 3-phosphate [cytosol]
   Genes: ALW85_RS03155
   Note: Reaction included by getModelFromHomology

7. 2-Acyl-sn-glycero-3-phosphatidate (n-C18:0) transporter via facilitated diffusion (periplasm)
   2-octadecanoyl-sn-glycerol 3-phosphate [periplasm] => 2-octadecanoyl-sn-glycerol 3-phosphate [cytosol]
   Genes: ALW85_RS03155
   Note: Reaction included by getModelFromHomology

8. 2-Acyl-sn-glycero-3-phosphatidate (n-C18:1) transporter via facilitated diffusion (periplasm)
   2-octadec-11-enoyl-sn-glycerol 3-phosphate [periplasm] => 2-octadec-11-enoyl-sn-glycerol 3-phosphate [cytosol]
   Genes: ALW85_RS03155
   Note: Reaction included by getModelFromHomology

9. 2-Acyl-sn-glycero-3-phosphoethanolamine (n-C12:0) transporter via facilitated diffusion (periplasm)
   2-Acyl-sn-glycero-3-phosphoethanolamine (n-C12:0) [periplasm] => 2-Acyl-sn-glycero-3-phosphoethanolamine (n-C12:0) [cytosol]
   Genes: ALW85_RS03155
   Note: Reaction included by getModelFromHomology

10. 2-Acyl-sn-glycero-3-phosphoethanolamine (n-C14:0) transporter via facilitated diffusion (periplasm)
   2-Acyl-sn-glycero-3-phosphoethanolamine (n-C14:0) [periplasm] => 2-Acyl-sn-glycero-3-phosphoethanolamine (n-C14:0) [cytosol]
   Genes: ALW85_RS03155
   Note: Reaction included by getModelFromHomology

11. 2-Acyl-sn-glycero-3-phosphoethanolamine (n-C14:1) transporter via facilitated diffusion (periplasm)
   2-Acyl-sn-glycero-3-phosphoethanolamine (n-C14:1) [periplasm] => 2-Acyl-sn-glycero-3-phosphoethanolamine (n-C14:1) [cytosol]
   Genes: ALW85_RS03155
   Note: Reaction included by getModelFromHomology

12. 2-Acyl-sn-glycero-3-phosphoethanolamine (n-C16:0) transporter via facilitated diffusion (periplasm)
   2-Acyl-sn-glycero-3-phosphoethanolamine (n-C16:0) [periplasm] => 2-Acyl-sn-glycero-3-phosphoethanolamine (n-C16:0) [cytosol]
   Genes: ALW85_RS03155
   Note: Reaction included by getModelFromHomology

13. 2-Acyl-sn-glycero-3-phosphoethanolamine (n-C16:1) transporter via facilitated diffusion (periplasm)
   2-Acyl-sn-glycero-3-phosphoethanolamine (n-C16:1) [periplasm] => 2-Acyl-sn-glycero-3-phosphoethanolamine (n-C16:1) [cytosol]
   Genes: ALW85_RS03155
   Note: Reaction included by getModelFromHomology

14. 2-Acyl-sn-glycero-3-phosphoethanolamine (n-C18:0) transporter via facilitated diffusion (periplasm)
   2-Acyl-sn-glycero-3-phosphoethanolamine (n-C18:0) [periplasm] => 2-Acyl-sn-glycero-3-phosphoethanolamine (n-C18:0) [cytosol]
   Genes: ALW85_RS03155
   Note: Reaction included by getModelFromHomology

15. 2-Acyl-sn-glycero-3-phosphoethanolamine (n-C18:1) transporter via facilitated diffusion (periplasm)
   2-Acyl-sn-glycero-3-phosphoethanolamine (n-C18:1) [periplasm] => 2-Acyl-sn-glycero-3-phosphoethanolamine (n-C18:1) [cytosol]
   Genes: ALW85_RS03155
   Note: Reaction included by getModelFromHomology

16. 2-Acyl-sn-glycero-3-phosphoglycerol (n-C12:0) transporter via facilitated diffusion (periplasm)
   2-Acyl-sn-glycero-3-phosphoglycerol (n-C12:0) [periplasm] => 2-Acyl-sn-glycero-3-phosphoglycerol (n-C12:0) [cytosol]
   Genes: ALW85_RS03155
   Note: Reaction included by getModelFromHomology

17. 2-Acyl-sn-glycero-3-phosphoglycerol (n-C14:0) transporter via facilitated diffusion (periplasm)
   2-Acyl-sn-glycero-3-phosphoglycerol (n-C14:0) [periplasm] => 2-Acyl-sn-glycero-3-phosphoglycerol (n-C14:0) [cytosol]
   Genes: ALW85_RS03155
   Note: Reaction included by getModelFromHomology

18. 2-Acyl-sn-glycero-3-phosphoglycerol (n-C14:1) transporter via facilitated diffusion (periplasm)
   2-Acyl-sn-glycero-3-phosphoglycerol (n-C14:1) [periplasm] => 2-Acyl-sn-glycero-3-phosphoglycerol (n-C14:1) [cytosol]
   Genes: ALW85_RS03155
   Note: Reaction included by getModelFromHomology

19. 2-Acyl-sn-glycero-3-phosphoglycerol (n-C16:0) transporter via facilitated diffusion (periplasm)
   2-Acyl-sn-glycero-3-phosphoglycerol (n-C16:0) [periplasm] => 2-Acyl-sn-glycero-3-phosphoglycerol (n-C16:0) [cytosol]
   Genes: ALW85_RS03155
   Note: Reaction included by getModelFromHomology

20. 2-Acyl-sn-glycero-3-phosphoglycerol (n-C16:1) transporter via facilitated diffusion (periplasm)
   2-Acyl-sn-glycero-3-phosphoglycerol (n-C16:1) [periplasm] => 2-Acyl-sn-glycero-3-phosphoglycerol (n-C16:1) [cytosol]
   Genes: ALW85_RS03155
   Note: Reaction included by getModelFromHomology

21. 2-Acyl-sn-glycero-3-phosphoglycerol (n-C18:0) transporter via facilitated diffusion (periplasm)
   2-Acyl-sn-glycero-3-phosphoglycerol (n-C18:0) [periplasm] => 2-Acyl-sn-glycero-3-phosphoglycerol (n-C18:0) [cytosol]
   Genes: ALW85_RS03155
   Note: Reaction included by getModelFromHomology

22. 2-Acyl-sn-glycero-3-phosphoglycerol (n-C18:1) transporter via facilitated diffusion (periplasm)
   2-Acyl-sn-glycero-3-phosphoglycerol (n-C18:1) [periplasm] => 2-Acyl-sn-glycero-3-phosphoglycerol (n-C18:1) [cytosol]
   Genes: ALW85_RS03155
   Note: Reaction included by getModelFromHomology

23. D-alanyl-D-alanine (DalaDala) transport via ABC system (periplasm)
   ATP [cytosol] + H2O [cytosol] + D-Alanyl-D-alanine [periplasm] => ADP [cytosol] + D-Alanyl-D-alanine [cytosol] + H+ [cytosol] + Phosphate [cytosol]
   Genes: (ALW85_RS05975 and ALW85_RS12930) or (ALW85_RS12935)
   Note: Reaction included by getModelFromHomology

24. L-arginine transport via ABC system (periplasm), EC 3.6.3.21
   ATP [cytosol] + H2O [cytosol] + L-Arginine [periplasm] => ADP [cytosol] + L-Arginine [cytosol] + H+ [cytosol] + Phosphate [cytosol]
   Genes: ALW85_RS11725
   Note: Reaction included by getModelFromHomology

25. Butanesulfonate transport via ABC system (periplasm)
   ATP [cytosol] + H2O [cytosol] + Butanesulfonate [periplasm] => ADP [cytosol] + H+ [cytosol] + Phosphate [cytosol] + Butanesulfonate [cytosol]
   Genes: ALW85_RS07605 and ALW85_RS06210
   Note: Reaction included by getModelFromHomology

26. L-Cysteinylglycine (Cys-Gly) transport via ABC system (periplasm)
   ATP [cytosol] + H2O [cytosol] + Cys Gly [periplasm] => ADP [cytosol] + H+ [cytosol] + Phosphate [cytosol] + Cys Gly [cytosol]
   Genes: ALW85_RS05975 and ALW85_RS12935
   Note: Reaction included by getModelFromHomology

27. Choline transport via ABC system (periplasm)
   ATP [cytosol] + H2O [cytosol] + Choline [periplasm] => ADP [cytosol] + H+ [cytosol] + Phosphate [cytosol] + Choline [cytosol]
   Genes: (ALW85_RS03035) or (ALW85_RS05095)
   Note: Reaction included by getModelFromHomology

28. D-carnitine transport via ABC system (periplasm)
   ATP [cytosol] + H2O [cytosol] + D-Carnitine [periplasm] => ADP [cytosol] + H+ [cytosol] + Phosphate [cytosol] + D-Carnitine [cytosol]
   Genes: ALW85_RS09740
   Note: Reaction included by getModelFromHomology

29. D-carnitine outward transport (H+ antiport)
   H+ [periplasm] + D-Carnitine [periplasm] <=> H+ [cytosol] + D-Carnitine [cytosol]
   Genes: ALW85_RS00550

30. L-carnitine transport via ABC system (periplasm)
   ATP [cytosol] + H2O [cytosol] + L-Carnitine [periplasm] => ADP [cytosol] + H+ [cytosol] + Phosphate [cytosol] + L-Carnitine [cytosol]
   Genes: ALW85_RS09740
   Note: Reaction included by getModelFromHomology

31. L-carnitine outward transport (H+ antiport)
   H+ [periplasm] + L-Carnitine [periplasm] <=> H+ [cytosol] + L-Carnitine [cytosol]
   Genes: ALW85_RS00550

32. Crotonobetaine transport via ABC system (periplasm)
   ATP [cytosol] + H2O [cytosol] + Crotonobetaine [periplasm] => ADP [cytosol] + H+ [cytosol] + Phosphate [cytosol] + Crotonobetaine [cytosol]
   Genes: ALW85_RS09740
   Note: Reaction included by getModelFromHomology

33. Cronobetaine outward transport (H+ antiport)
   H+ [periplasm] + Crotonobetaine [periplasm] <=> H+ [cytosol] + Crotonobetaine [cytosol]
   Genes: ALW85_RS00550

34. Ethanesulfonate transport via ABC system (periplasm)
   ATP [cytosol] + H2O [cytosol] + Ethanesulfonate [periplasm] => ADP [cytosol] + H+ [cytosol] + Phosphate [cytosol] + Ethanesulfonate [cytosol]
   Genes: ALW85_RS06210 and ALW85_RS07605
   Note: Reaction included by getModelFromHomology

35. Sn-glycerol-3-phosphocholine transport via ABC system (periplasm)
   ATP [cytosol] + H2O [cytosol] + Sn-Glycero-3-phosphocholine [periplasm] => ADP [cytosol] + H+ [cytosol] + Phosphate [cytosol] + Sn-Glycero-3-phosphocholine [cytosol]
   Genes: ALW85_RS09740
   Note: Reaction included by getModelFromHomology

36. Sn-glycerol-3-phosphoethanolamine transport via ABC system (periplasm)
   ATP [cytosol] + H2O [cytosol] + Sn-Glycero-3-phosphoethanolamine [periplasm] => ADP [cytosol] + H+ [cytosol] + Phosphate [cytosol] + Sn-Glycero-3-phosphoethanolamine [cytosol]
   Genes: ALW85_RS09740
   Note: Reaction included by getModelFromHomology

37. Sn-glycerol-3-phosphoglycerol transport via ABC system (periplasm)
   ATP [cytosol] + H2O [cytosol] + Glycerophosphoglycerol [periplasm] => ADP [cytosol] + H+ [cytosol] + Phosphate [cytosol] + Glycerophosphoglycerol [cytosol]
   Genes: ALW85_RS09740
   Note: Reaction included by getModelFromHomology

38. Sn-glycerol-3-phosphoethanolamine transport via ABC system (periplasm)
   ATP [cytosol] + H2O [cytosol] + Sn-Glycero-3-phospho-1-inositol [periplasm] => ADP [cytosol] + H+ [cytosol] + Phosphate [cytosol] + Sn-Glycero-3-phospho-1-inositol [cytosol]
   Genes: ALW85_RS09740
   Note: Reaction included by getModelFromHomology

39. Sn-glycerol-3-phosphoserine transport via ABC system (periplasm)
   ATP [cytosol] + H2O [cytosol] + Glycerophosphoserine [periplasm] => ADP [cytosol] + H+ [cytosol] + Phosphate [cytosol] + Glycerophosphoserine [cytosol]
   Genes: ALW85_RS09740
   Note: Reaction included by getModelFromHomology

40. L-glutamine transport via ABC system (periplasm), EC 3.6.3.21
   ATP [cytosol] + H2O [cytosol] + L-Glutamine [periplasm] => ADP [cytosol] + L-Glutamine [cytosol] + H+ [cytosol] + Phosphate [cytosol]
   Genes: ALW85_RS11725
   Note: Reaction included by getModelFromHomology

41. Glycine betaine transport via ABC system (periplasm)
   ATP [cytosol] + H2O [cytosol] + Glycine betaine [periplasm] => ADP [cytosol] + Glycine betaine [cytosol] + H+ [cytosol] + Phosphate [cytosol]
   Genes: ALW85_RS03035
   Note: Reaction included by getModelFromHomology

42. Sn-Glycerol 2-phosphate transport via ABC system (periplasm)
   ATP [cytosol] + H2O [cytosol] + Glycerol 2-phosphate [periplasm] => ADP [cytosol] + H+ [cytosol] + Phosphate [cytosol] + Glycerol 2-phosphate [cytosol]
   Genes: ALW85_RS09740
   Note: Reaction included by getModelFromHomology

43. Sn-Glycerol 3-phosphate transport via ABC system (periplasm), EC 3.6.3.20
   ATP [cytosol] + H2O [cytosol] + Glycerol 3-phosphate [periplasm] => ADP [cytosol] + Glycerol 3-phosphate [cytosol] + H+ [cytosol] + Phosphate [cytosol]
   Genes: ALW85_RS09740
   Note: Reaction included by getModelFromHomology

44. Indole transport via proton symport, irreversible (periplasm)
   H+ [cytosol] + Indole [cytosol] => H+ [periplasm] + Indole [periplasm]
   Genes: ALW85_RS05780 and ALW85_RS05775
   Note: Reaction included by getModelFromHomology

45. Isethionate transport via ABC system (periplasm)
   ATP [cytosol] + H2O [cytosol] + Isethionic acid [periplasm] => ADP [cytosol] + H+ [cytosol] + Phosphate [cytosol] + Isethionic acid [cytosol]
   Genes: ALW85_RS07605 and ALW85_RS06210
   Note: Reaction included by getModelFromHomology

46. KDO(2)-lipid IV A transport via ABC system (periplasm)
   ATP [cytosol] + H2O [cytosol] + KDO(2)-lipid IV(A) [cytosol] => ADP [cytosol] + H+ [cytosol] + Phosphate [cytosol] + KDO(2)-lipid IV(A) [periplasm]
   Genes: ALW85_RS12795
   Note: Reaction included by getModelFromHomology

47. Maltohexaose transport via ABC system (periplasm)
   ATP [cytosol] + H2O [cytosol] + Maltohexaose [periplasm] => ADP [cytosol] + H+ [cytosol] + Maltohexaose [cytosol] + Phosphate [cytosol]
   Genes: ALW85_RS03045 and ALW85_RS05375
   Note: Reaction included by getModelFromHomology

48. Maltopentaose transport via ABC system (periplasm)
   ATP [cytosol] + H2O [cytosol] + Maltopentaose [periplasm] => ADP [cytosol] + H+ [cytosol] + Phosphate [cytosol] + Maltopentaose [cytosol]
   Genes: ALW85_RS05375 and ALW85_RS03045
   Note: Reaction included by getModelFromHomology

49. Maltotriose transport via ABC system (periplasm), EC 3.6.3
   ATP [cytosol] + H2O [cytosol] + Maltotriose [periplasm] => ADP [cytosol] + H+ [cytosol] + Maltotriose [cytosol] + Phosphate [cytosol]
   Genes: ALW85_RS03045 and ALW85_RS05375
   Note: Reaction included by getModelFromHomology

50. Maltotetraose transport via ABC system (periplasm), EC 3.6.3
   ATP [cytosol] + H2O [cytosol] + Maltotetraose [periplasm] => ADP [cytosol] + H+ [cytosol] + Phosphate [cytosol] + Maltotetraose [cytosol]
   Genes: ALW85_RS05375 and ALW85_RS03045
   Note: Reaction included by getModelFromHomology

51. Maltose transport via ABC system (periplasm), EC 3.6.3.19
   ATP [cytosol] + H2O [cytosol] + Maltose [periplasm] => ADP [cytosol] + H+ [cytosol] + Maltose [cytosol] + Phosphate [cytosol]
   Genes: ALW85_RS05375 and ALW85_RS03045
   Note: Reaction included by getModelFromHomology

52. D-methionine transport via ABC system (periplasm)
   ATP [cytosol] + H2O [cytosol] + D-Methionine [periplasm] => ADP [cytosol] + H+ [cytosol] + Phosphate [cytosol] + D-Methionine [cytosol]
   Genes: ALW85_RS04330
   Note: Reaction included by getModelFromHomology

53. L-methionine transport via ABC system (periplasm)
   ATP [cytosol] + H2O [cytosol] + L-Methionine [periplasm] => ADP [cytosol] + H+ [cytosol] + L-Methionine [cytosol] + Phosphate [cytosol]
   Genes: ALW85_RS04330
   Note: Reaction included by getModelFromHomology

54. Methanesulfonate transport via ABC system (periplasm)
   ATP [cytosol] + H2O [cytosol] + Methanesulfonate [periplasm] => ADP [cytosol] + H+ [cytosol] + Phosphate [cytosol] + Methanesulfonate [cytosol]
   Genes: ALW85_RS06210 and ALW85_RS07605
   Note: Reaction included by getModelFromHomology

55. Phosphatidate transport via ABC system (n-C12:0, periplasm)
   ATP [cytosol] + H2O [cytosol] + 1,2-didodecanoyl-sn-glycerol 3-phosphate [cytosol] => ADP [cytosol] + H+ [cytosol] + Phosphate [cytosol] + 1,2-didodecanoyl-sn-glycerol 3-phosphate [periplasm]
   Genes: ALW85_RS12795
   Note: Reaction included by getModelFromHomology

56. Phosphatidate transport via ABC system (n-C14:0, periplasm)
   ATP [cytosol] + H2O [cytosol] + 1,2-ditetradecanoyl-sn-glycerol 3-phosphate [cytosol] => ADP [cytosol] + H+ [cytosol] + Phosphate [cytosol] + 1,2-ditetradecanoyl-sn-glycerol 3-phosphate [periplasm]
   Genes: ALW85_RS12795
   Note: Reaction included by getModelFromHomology

57. Phosphatidate transport via ABC system (n-C14:1, periplasm)
   ATP [cytosol] + H2O [cytosol] + 1,2-ditetradec-7-enoyl-sn-glycerol 3-phosphate [cytosol] => ADP [cytosol] + H+ [cytosol] + Phosphate [cytosol] + 1,2-ditetradec-7-enoyl-sn-glycerol 3-phosphate [periplasm]
   Genes: ALW85_RS12795
   Note: Reaction included by getModelFromHomology

58. Phosphatidate transport via ABC system (n-C16:0, periplasm)
   ATP [cytosol] + H2O [cytosol] + 1,2-dihexadecanoyl-sn-glycerol 3-phosphate [cytosol] => ADP [cytosol] + H+ [cytosol] + Phosphate [cytosol] + 1,2-dihexadecanoyl-sn-glycerol 3-phosphate [periplasm]
   Genes: ALW85_RS12795
   Note: Reaction included by getModelFromHomology

59. Phosphatidate transport via ABC system (n-C16:1, periplasm)
   ATP [cytosol] + H2O [cytosol] + 1,2-dihexadec-9-enoyl-sn-glycerol 3-phosphate [cytosol] => ADP [cytosol] + H+ [cytosol] + Phosphate [cytosol] + 1,2-dihexadec-9-enoyl-sn-glycerol 3-phosphate [periplasm]
   Genes: ALW85_RS12795
   Note: Reaction included by getModelFromHomology

60. Phosphatidate transport via ABC system (n-C18:0, periplasm)
   ATP [cytosol] + H2O [cytosol] + 1,2-dioctadecanoyl-sn-glycerol 3-phosphate [cytosol] => ADP [cytosol] + H+ [cytosol] + Phosphate [cytosol] + 1,2-dioctadecanoyl-sn-glycerol 3-phosphate [periplasm]
   Genes: ALW85_RS12795
   Note: Reaction included by getModelFromHomology

61. Phosphatidate transport via ABC system (n-C18:1, periplasm)
   ATP [cytosol] + H2O [cytosol] + 1,2-dioctadec-11-enoyl-sn-glycerol 3-phosphate [cytosol] => ADP [cytosol] + H+ [cytosol] + Phosphate [cytosol] + 1,2-dioctadec-11-enoyl-sn-glycerol 3-phosphate [periplasm]
   Genes: ALW85_RS12795
   Note: Reaction included by getModelFromHomology

62. Phosphatidylethanolamine transport via ABC system (n-C12:0, periplasm)
   ATP [cytosol] + H2O [cytosol] + Phosphatidylethanolamine (didodecanoyl, n-C12:0) [cytosol] => ADP [cytosol] + H+ [cytosol] + Phosphate [cytosol] + Phosphatidylethanolamine (didodecanoyl, n-C12:0) [periplasm]
   Genes: ALW85_RS12795
   Note: Reaction included by getModelFromHomology

63. Phosphatidylethanolamine transport via ABC system (n-C14:0, periplasm)
   ATP [cytosol] + H2O [cytosol] + Phosphatidylethanolamine (ditetradecanoyl, n-C14:0) [cytosol] => ADP [cytosol] + H+ [cytosol] + Phosphate [cytosol] + Phosphatidylethanolamine (ditetradecanoyl, n-C14:0) [periplasm]
   Genes: ALW85_RS12795
   Note: Reaction included by getModelFromHomology

64. Phosphatidylethanolamine transport via ABC system (n-C14:1, periplasm)
   ATP [cytosol] + H2O [cytosol] + Phosphatidylethanolamine (ditetradec-7-enoyl, n-C14:1) [cytosol] => ADP [cytosol] + H+ [cytosol] + Phosphate [cytosol] + Phosphatidylethanolamine (ditetradec-7-enoyl, n-C14:1) [periplasm]
   Genes: ALW85_RS12795
   Note: Reaction included by getModelFromHomology

65. Phosphatidylethanolamine transport via ABC system (n-C16:0, periplasm)
   ATP [cytosol] + H2O [cytosol] + Phosphatidylethanolamine (dihexadecanoyl, n-C16:0) [cytosol] => ADP [cytosol] + H+ [cytosol] + Phosphate [cytosol] + Phosphatidylethanolamine (dihexadecanoyl, n-C16:0) [periplasm]
   Genes: ALW85_RS12795
   Note: Reaction included by getModelFromHomology

66. Phosphatidylethanolamine transport via ABC system (n-C16:1, periplasm)
   ATP [cytosol] + H2O [cytosol] + Phosphatidylethanolamine (dihexadec-9enoyl, n-C16:1) [cytosol] => ADP [cytosol] + H+ [cytosol] + Phosphate [cytosol] + Phosphatidylethanolamine (dihexadec-9enoyl, n-C16:1) [periplasm]
   Genes: ALW85_RS12795
   Note: Reaction included by getModelFromHomology

67. Phosphatidylethanolamine transport via ABC system (n-C18:0, periplasm)
   ATP [cytosol] + H2O [cytosol] + Phosphatidylethanolamine (dioctadecanoyl, n-C18:0) [cytosol] => ADP [cytosol] + H+ [cytosol] + Phosphate [cytosol] + Phosphatidylethanolamine (dioctadecanoyl, n-C18:0) [periplasm]
   Genes: ALW85_RS12795
   Note: Reaction included by getModelFromHomology

68. Phosphatidylethanolamine transport via ABC system (n-C18:1, periplasm)
   ATP [cytosol] + H2O [cytosol] + Phosphatidylethanolamine (dioctadec-11-enoyl, n-C18:1) [cytosol] => ADP [cytosol] + H+ [cytosol] + Phosphate [cytosol] + Phosphatidylethanolamine (dioctadec-11-enoyl, n-C18:1) [periplasm]
   Genes: ALW85_RS12795
   Note: Reaction included by getModelFromHomology

69. Phosphatidylglycerol transport via ABC system (n-C12:0, periplasm)
   ATP [cytosol] + H2O [cytosol] + Phosphatidylglycerol (didodecanoyl, n-C12:0) [cytosol] => ADP [cytosol] + H+ [cytosol] + Phosphate [cytosol] + Phosphatidylglycerol (didodecanoyl, n-C12:0) [periplasm]
   Genes: ALW85_RS12795
   Note: Reaction included by getModelFromHomology

70. Phosphatidylglycerol transport via ABC system (n-C14:0, periplasm)
   ATP [cytosol] + H2O [cytosol] + Phosphatidylglycerol (ditetradecanoyl, n-C14:0) [cytosol] => ADP [cytosol] + H+ [cytosol] + Phosphate [cytosol] + Phosphatidylglycerol (ditetradecanoyl, n-C14:0) [periplasm]
   Genes: ALW85_RS12795
   Note: Reaction included by getModelFromHomology

71. Phosphatidylglycerol transport via ABC system (n-C14:1, periplasm)
   ATP [cytosol] + H2O [cytosol] + Phosphatidylglycerol (ditetradec-7-enoyl, n-C14:1) [cytosol] => ADP [cytosol] + H+ [cytosol] + Phosphate [cytosol] + Phosphatidylglycerol (ditetradec-7-enoyl, n-C14:1) [periplasm]
   Genes: ALW85_RS12795
   Note: Reaction included by getModelFromHomology

72. Phosphatidylglycerol transport via ABC system (n-C16:0, periplasm)
   ATP [cytosol] + H2O [cytosol] + Phosphatidylglycerol (dihexadecanoyl, n-C16:0) [cytosol] => ADP [cytosol] + H+ [cytosol] + Phosphate [cytosol] + Phosphatidylglycerol (dihexadecanoyl, n-C16:0) [periplasm]
   Genes: ALW85_RS12795
   Note: Reaction included by getModelFromHomology

73. Phosphatidylglycerol transport via ABC system (n-C16:1, periplasm)
   ATP [cytosol] + H2O [cytosol] + Phosphatidylglycerol (dihexadec-9-enoyl, n-C16:1) [cytosol] => ADP [cytosol] + H+ [cytosol] + Phosphate [cytosol] + Phosphatidylglycerol (dihexadec-9-enoyl, n-C16:1) [periplasm]
   Genes: ALW85_RS12795
   Note: Reaction included by getModelFromHomology

74. Phosphatidylglycerol transport via ABC system (n-C18:0, periplasm)
   ATP [cytosol] + H2O [cytosol] + Phosphatidylglycerol (dioctadecanoyl, n-C18:0) [cytosol] => ADP [cytosol] + H+ [cytosol] + Phosphate [cytosol] + Phosphatidylglycerol (dioctadecanoyl, n-C18:0) [periplasm]
   Genes: ALW85_RS12795
   Note: Reaction included by getModelFromHomology

75. Phosphatidylglycerol transport via ABC system (n-C18:1, periplasm)
   ATP [cytosol] + H2O [cytosol] + Phosphatidylglycerol (dioctadec-11-enoyl, n-C18:1) [cytosol] => ADP [cytosol] + H+ [cytosol] + Phosphate [cytosol] + Phosphatidylglycerol (dioctadec-11-enoyl, n-C18:1) [periplasm]
   Genes: ALW85_RS12795
   Note: Reaction included by getModelFromHomology

76. Phosphatidylglycerophosphate transport via ABC system (n-C12:0, periplasm)
   ATP [cytosol] + H2O [cytosol] + Phosphatidylglycerophosphate (didodecanoyl, n-C12:0) [cytosol] => ADP [cytosol] + H+ [cytosol] + Phosphate [cytosol] + Phosphatidylglycerophosphate (didodecanoyl, n-C12:0) [periplasm]
   Genes: ALW85_RS12795
   Note: Reaction included by getModelFromHomology

77. Phosphatidylglycerophosphate transport via ABC system (n-C14:0, periplasm)
   ATP [cytosol] + H2O [cytosol] + Phosphatidylglycerophosphate (ditetradecanoyl, n-C14:0) [cytosol] => ADP [cytosol] + H+ [cytosol] + Phosphate [cytosol] + Phosphatidylglycerophosphate (ditetradecanoyl, n-C14:0) [periplasm]
   Genes: ALW85_RS12795
   Note: Reaction included by getModelFromHomology

78. Phosphatidylglycerophosphate transport via ABC system (n-C14:1, periplasm)
   ATP [cytosol] + H2O [cytosol] + Phosphatidylglycerophosphate (ditetradec-7-enoyl, n-C14:1) [cytosol] => ADP [cytosol] + H+ [cytosol] + Phosphate [cytosol] + Phosphatidylglycerophosphate (ditetradec-7-enoyl, n-C14:1) [periplasm]
   Genes: ALW85_RS12795
   Note: Reaction included by getModelFromHomology

79. Phosphatidylglycerophosphate transport via ABC system (n-C16:0, periplasm)
   ATP [cytosol] + H2O [cytosol] + Phosphatidylglycerophosphate (dihexadecanoyl, n-C16:0) [cytosol] => ADP [cytosol] + H+ [cytosol] + Phosphate [cytosol] + Phosphatidylglycerophosphate (dihexadecanoyl, n-C16:0) [periplasm]
   Genes: ALW85_RS12795
   Note: Reaction included by getModelFromHomology

80. Phosphatidylglycerophosphate transport via ABC system (n-C16:1, periplasm)
   ATP [cytosol] + H2O [cytosol] + Phosphatidylglycerophosphate (dihexadec-9-enoyl, n-C16:1) [cytosol] => ADP [cytosol] + H+ [cytosol] + Phosphate [cytosol] + Phosphatidylglycerophosphate (dihexadec-9-enoyl, n-C16:1) [periplasm]
   Genes: ALW85_RS12795
   Note: Reaction included by getModelFromHomology

81. Phosphatidylglycerophosphate transport via ABC system (n-C18:0, periplasm)
   ATP [cytosol] + H2O [cytosol] + Phosphatidylglycerophosphate (dioctadecanoyl, n-C18:0) [cytosol] => ADP [cytosol] + H+ [cytosol] + Phosphate [cytosol] + Phosphatidylglycerophosphate (dioctadecanoyl, n-C18:0) [periplasm]
   Genes: ALW85_RS12795
   Note: Reaction included by getModelFromHomology

82. Phosphatidylglycerophosphate transport via ABC system (n-C18:1, periplasm)
   ATP [cytosol] + H2O [cytosol] + Phosphatidylglycerophosphate (dioctadec-11-enoyl, n-C18:1) [cytosol] => ADP [cytosol] + H+ [cytosol] + Phosphate [cytosol] + Phosphatidylglycerophosphate (dioctadec-11-enoyl, n-C18:1) [periplasm]
   Genes: ALW85_RS12795
   Note: Reaction included by getModelFromHomology

83. Protoheme transport via ABC system (periplasm), EC 3.6.3.41
   ATP [cytosol] + H2O [cytosol] + Protoheme [cytosol] => ADP [cytosol] + H+ [cytosol] + Phosphate [cytosol] + Protoheme [periplasm]
   Genes: ALW85_RS03990 and ALW85_RS03985 and ALW85_RS03995
   Note: Reaction included by getModelFromHomology

84. L-Prolinylglycine (Pro-Gly) transport via ABC system (periplasm)
   ATP [cytosol] + H2O [cytosol] + L-Prolinylglycine [periplasm] => ADP [cytosol] + H+ [cytosol] + Phosphate [cytosol] + L-Prolinylglycine [cytosol]
   Genes: ALW85_RS05975 and ALW85_RS12935
   Note: Reaction included by getModelFromHomology

85. L-proline transport via ABC system (periplasm)
   ATP [cytosol] + H2O [cytosol] + L-Proline [periplasm] => ADP [cytosol] + H+ [cytosol] + Phosphate [cytosol] + L-Proline [cytosol]
   Genes: ALW85_RS12400 and ALW85_RS09410
   Note: Reaction included by getModelFromHomology

86. L-proline reversible transport via proton symport (periplasm)
   H+ [periplasm] + L-Proline [periplasm] <=> H+ [cytosol] + L-Proline [cytosol]
   Genes: ALW85_RS00550

87. Putrescine transport via ABC system (periplasm), EC 3.6.3.31
   ATP [cytosol] + H2O [cytosol] + Putrescine [periplasm] => ADP [cytosol] + H+ [cytosol] + Phosphate [cytosol] + Putrescine [cytosol]
   Genes: ALW85_RS03035 and ALW85_RS09745 and ALW85_RS09750 and ALW85_RS09755
   Note: Reaction included by getModelFromHomology

88. Spermidine transport via ABC system (periplasm), EC 3.6.3.31
   ATP [cytosol] + H2O [cytosol] + Spermidine [periplasm] => ADP [cytosol] + H+ [cytosol] + Phosphate [cytosol] + Spermidine [cytosol]
   Genes: ALW85_RS03035 and ALW85_RS09745 and ALW85_RS09750 and ALW85_RS09755
   Note: Reaction included by getModelFromHomology

89. Sulfoacetate transport via ABC system (periplasm)
   ATP [cytosol] + H2O [cytosol] + Sulfoacetate [periplasm] => ADP [cytosol] + H+ [cytosol] + Phosphate [cytosol] + Sulfoacetate [cytosol]
   Genes: ALW85_RS07605 and ALW85_RS06210
   Note: Reaction included by getModelFromHomology

90. Taurine transport via ABC system (periplasm), EC 3.6.3.36
   ATP [cytosol] + H2O [cytosol] + Taurine [periplasm] => ADP [cytosol] + H+ [cytosol] + Phosphate [cytosol] + Taurine [cytosol]
   Genes: ALW85_RS09040 and ALW85_RS09035
   Note: Reaction included by getModelFromHomology

91. Thiamine transport via ABC system (periplasm)
   ATP [cytosol] + H2O [cytosol] + Thiamin [periplasm] => ADP [cytosol] + H+ [cytosol] + Phosphate [cytosol] + Thiamin [cytosol]
   Genes: ALW85_RS05095
   Note: Reaction included by getModelFromHomology

92. Methanol reversible transport via diffusion (periplasm)
   Methanol [periplasm] <=> Methanol [cytosol]

93. Pyruvate reversible transport via proton symport (periplasm)
   H+ [periplasm] + Pyruvate [periplasm] <=> H+ [cytosol] + Pyruvate [cytosol]

94. Succinate transport via proton symport (2 H) (periplasm)
   2 H+ [periplasm] + Succinate [periplasm] => 2 H+ [cytosol] + Succinate [cytosol]
   Genes: ALW85_RS11180

95. 2-oxoglutarate reversible transport via symport (periplasm)
   H+ [periplasm] + 2-Oxoglutarate [periplasm] <=> 2-Oxoglutarate [cytosol] + H+ [cytosol]
   Genes: ALW85_RS00550

96. L-threonine transport via ABC system (periplasm)
   ATP [cytosol] + H2O [cytosol] + L-Threonine [periplasm] => ADP [cytosol] + H+ [cytosol] + Phosphate [cytosol] + L-Threonine [cytosol]
   Genes: ALW85_RS00365 and ALW85_RS09885

97. L-valine transport via ABC system (periplasm)
   ATP [cytosol] + H2O [cytosol] + L-Valine [periplasm] => ADP [cytosol] + H+ [cytosol] + Phosphate [cytosol] + L-Valine [cytosol]
   Genes: ALW85_RS09885 and ALW85_RS00365

98. D-xylose transport via ABC system (periplasm)
   ATP [cytosol] + H2O [cytosol] + D-Xylose [periplasm] => ADP [cytosol] + H+ [cytosol] + Phosphate [cytosol] + D-Xylose [cytosol]
   Genes: ALW85_RS05800

99. Cob(1)alamin transport via ABC system (periplasm), EC 3.6.3.33
   ATP [cytosol] + H2O [cytosol] + Cob(I)alamin [periplasm] => ADP [cytosol] + H+ [cytosol] + Phosphate [cytosol] + Cob(I)alamin [cytosol]
   Genes: ALW85_RS05495

100. CO2 transporter via diffusion (periplasm)
   CO2 [periplasm] <=> CO2 [cytosol]

101. L-aspartate transport via ABC system (periplasm), EC 3.6.3.21
   ATP [cytosol] + H2O [cytosol] + L-Aspartate [periplasm] => ADP [cytosol] + L-Aspartate [cytosol] + H+ [cytosol] + Phosphate [cytosol]
   Genes: ALW85_RS09885

102. L-aspartate transport in via proton symport (periplasm)
   H+ [periplasm] + L-Aspartate [periplasm] => L-Aspartate [cytosol] + H+ [cytosol]
   Genes: ALW85_RS11180

103. Aspartate transport via proton symport (2 H) (periplasm)
   2 H+ [periplasm] + L-Aspartate [periplasm] => L-Aspartate [cytosol] + 2 H+ [cytosol]
   Genes: ALW85_RS11180

104. Acetate reversible transport via proton symport (periplasm)
   H+ [periplasm] + Acetate [periplasm] <=> Acetate [cytosol] + H+ [cytosol]
   Genes: ALW85_RS11180

105. Na+/Acetate symport (periplasm)
   Acetate [periplasm] + Sodium [periplasm] => Sodium [cytosol] + Acetate [cytosol]

106. L-alanine transport via ABC system (periplasm)
   ATP [cytosol] + H2O [cytosol] + L-Alanine [periplasm] => ADP [cytosol] + L-Alanine [cytosol] + H+ [cytosol] + Phosphate [cytosol]
   Genes: ALW85_RS09885 and ALW85_RS00365

107. L-arabinose transport via ABC system (periplasm), EC 3.6.3.17
   ATP [cytosol] + H2O [cytosol] + L-Arabinose [periplasm] => ADP [cytosol] + L-Arabinose [cytosol] + H+ [cytosol] + Phosphate [cytosol]
   Genes: ALW85_RS07605

108. Fumarate transport via proton symport (2 H) (periplasm)
   2 H+ [periplasm] + Fumarate [periplasm] => Fumarate [cytosol] + 2 H+ [cytosol]
   Genes: ALW85_RS11180

109. Cobinamide transport via ABC system (uptake, periplasm), EC 3.6.3.33
   ATP [cytosol] + H2O [cytosol] + Cobinamide [periplasm] => ADP [cytosol] + H+ [cytosol] + Phosphate [cytosol] + Cobinamide [cytosol]
   Genes: ALW85_RS05495

110. Shikimate transport in via proton symport (periplasm)
   H+ [periplasm] + Shikimate [periplasm] => H+ [cytosol] + Shikimate [cytosol]
   Genes: ALW85_RS00550

111. L-isoleucine transport via ABC system (periplasm)
   ATP [cytosol] + H2O [cytosol] + L-Isoleucine [periplasm] => ADP [cytosol] + H+ [cytosol] + L-Isoleucine [cytosol] + Phosphate [cytosol]
   Genes: ALW85_RS09885 and ALW85_RS00365

112. L-leucine transport via ABC system (periplasm)
   ATP [cytosol] + H2O [cytosol] + L-Leucine [periplasm] => ADP [cytosol] + H+ [cytosol] + L-Leucine [cytosol] + Phosphate [cytosol]
   Genes: ALW85_RS00365 and ALW85_RS09885

113. Malate transport via proton symport (2 H) (periplasm)
   2 H+ [periplasm] + L-Malate [periplasm] => 2 H+ [cytosol] + L-Malate [cytosol]
   Genes: ALW85_RS11180

114. Ornithine transport via ABC system (periplasm), EC 3.6.3.21
   ATP [cytosol] + H2O [cytosol] + Ornithine [periplasm] => ADP [cytosol] + H+ [cytosol] + Ornithine [cytosol] + Phosphate [cytosol]
   Genes: ALW85_RS05095

115. Na+/Proline-L symporter (periplasm)
   L-Proline [periplasm] + Sodium [periplasm] => Sodium [cytosol] + L-Proline [cytosol]

116. Adenosylcobalamin transport via ABC system (periplasm)
   ATP [cytosol] + H2O [cytosol] + Adenosylcobalamin [periplasm] => Adenosylcobalamin [cytosol] + ADP [cytosol] + H+ [cytosol] + Phosphate [cytosol]
   Genes: ALW85_RS05495

117. D-ribose transport via ABC system (periplasm), EC 3.6.3.17
   ATP [cytosol] + H2O [cytosol] + D-Ribose [periplasm] => ADP [cytosol] + H+ [cytosol] + Phosphate [cytosol] + D-Ribose [cytosol]
   Genes: (ALW85_RS07605) or (ALW85_RS05095) or ALW85_RS04330

118. L-glutamate transport via ABC system (periplasm), EC 3.6.3.21
   ATP [cytosol] + H2O [cytosol] + L-Glutamate [periplasm] => ADP [cytosol] + L-Glutamate [cytosol] + H+ [cytosol] + Phosphate [cytosol]
   Genes: ALW85_RS09885

119. L-glutamate transport via proton symport, reversible (periplasm)
   H+ [periplasm] + L-Glutamate [periplasm] <=> L-Glutamate [cytosol] + H+ [cytosol]
   Genes: ALW85_RS11180

120. Na+/glutamate symport (periplasm)
   L-Glutamate [periplasm] + Sodium [periplasm] => Sodium [cytosol] + L-Glutamate [cytosol]

121. Glycolate transport via sodium symport (periplasm)
   Glycolate [periplasm] + Sodium [periplasm] => Sodium [cytosol] + Glycolate [cytosol]

122. Glycolate transport via proton symport, reversible (periplasm)
   H+ [periplasm] + Glycolate [periplasm] <=> H+ [cytosol] + Glycolate [cytosol]

123. H2O transport via diffusion (periplasm)
   H2O [periplasm] <=> H2O [cytosol]

124. L-histidine transport via ABC system (periplasm), EC 3.6.3.21
   ATP [cytosol] + H2O [cytosol] + L-Histidine [periplasm] => ADP [cytosol] + H+ [cytosol] + L-Histidine [cytosol] + Phosphate [cytosol]
   Genes: (ALW85_RS12400 and ALW85_RS09410) or ALW85_RS11725

125. L-lysine transport via ABC system (periplasm), EC 3.6.3.21
   ATP [cytosol] + H2O [cytosol] + L-Lysine [periplasm] => ADP [cytosol] + H+ [cytosol] + L-Lysine [cytosol] + Phosphate [cytosol]
   Genes: ALW85_RS11725

126. D-glucose transport via PEP:Pyr PTS (periplasm)
   Phosphoenolpyruvate [cytosol] + D-Glucose [periplasm] => Pyruvate [cytosol] + D-Glucose 6-phosphate [cytosol]
   Genes: ALW85_RS11935

127. D-galactose transport via ABC system (periplasm), EC 3.6.3.17
   ATP [cytosol] + H2O [cytosol] + D-Galactose [periplasm] => ADP [cytosol] + D-Galactose [cytosol] + H+ [cytosol] + Phosphate [cytosol]
   Genes: ALW85_RS07580

128. D-mannose transport via PEP:Pyr PTS (periplasm)
   Phosphoenolpyruvate [cytosol] + D-Mannose [periplasm] => D-Mannose 6-phosphate [cytosol] + Pyruvate [cytosol]
   Genes: ALW85_RS11400 and ALW85_RS11405

129. Fructose transport via PEP:Pyr PTS (f6p generating) (periplasm)
   Phosphoenolpyruvate [cytosol] + D-Fructose [periplasm] => D-Fructose 6-phosphate [cytosol] + Pyruvate [cytosol]
   Genes: ALW85_RS11405 and ALW85_RS11400

130. D-glucose transport via ABC system (periplasm), EC 3.6.3.17
   ATP [cytosol] + H2O [cytosol] + D-Glucose [periplasm] => ADP [cytosol] + D-Glucose [cytosol] + H+ [cytosol] + Phosphate [cytosol]
   Genes: ALW85_RS07580

131. Manganese (Mn+2) transport in via proton symport (periplasm)
   H+ [periplasm] + Manganese [periplasm] => H+ [cytosol] + Manganese [cytosol]
   Genes: ALW85_RS03035

132. Hydrogen transport diffusion (periplasm)
   Hydrogen [periplasm] <=> Hydrogen [cytosol]
   Genes: ALW85_RS09230 and ALW85_RS09225 and ALW85_RS09220

133. Glycine betaine transport via proton symport (periplasm)
   H+ [periplasm] + Glycine betaine [periplasm] => Glycine betaine [cytosol] + H+ [cytosol]
   Genes: ALW85_RS00550

134. Orotate transport via proton symport (2 H) (periplasm)
   2 H+ [periplasm] + Orotate [periplasm] => 2 H+ [cytosol] + Orotate [cytosol]
   Genes: ALW85_RS11180

135. D-alanine transport in via proton symport (periplasm)
   D-Alanine [periplasm] + H+ [periplasm] => D-Alanine [cytosol] + H+ [cytosol]

136. Autoinducer-2 ABC transporter
   ATP [cytosol] + H2O [cytosol] + (2R,4S)-2-methyl-2,3,3,4-tetrahydroxytetrahydrofuran [periplasm] => ADP [cytosol] + H+ [cytosol] + (2R,4S)-2-methyl-2,3,3,4-tetrahydroxytetrahydrofuran [cytosol] + Phosphate [cytosol]
   Genes: ALW85_RS05095

137. L-cysteine export via ABC system (cytoplasm to periplasm), EC 3.6.3.21
   ATP [cytosol] + L-Cysteine [cytosol] + H2O [cytosol] => ADP [cytosol] + H+ [cytosol] + Phosphate [cytosol] + L-Cysteine [periplasm]
   Genes: ALW85_RS00585 and ALW85_RS00830
   Note: Reaction included by getModelFromHomology

138. L-cysteine uptake via ABC system (periplasm), EC 3.6.3.21
   ATP [cytosol] + H2O [cytosol] + L-Cysteine [periplasm] => ADP [cytosol] + L-Cysteine [cytosol] + H+ [cytosol] + Phosphate [cytosol]
   Genes: ALW85_RS05620
   Note: Reaction included by getModelFromHomology

139. Glutathione export via ABC system (cytoplasm to periplasm)
   ATP [cytosol] + H2O [cytosol] + Reduced glutathione [cytosol] => ADP [cytosol] + H+ [cytosol] + Phosphate [cytosol] + Reduced glutathione [periplasm]
   Genes: ALW85_RS00830 and ALW85_RS00585
   Note: Reaction included by getModelFromHomology

140. Reduced glutathione via ABC system (periplasm)
   ATP [cytosol] + H2O [cytosol] + Reduced glutathione [periplasm] => ADP [cytosol] + H+ [cytosol] + Phosphate [cytosol] + Reduced glutathione [cytosol]
   Genes: ALW85_RS12935 and ALW85_RS12930
   Note: Reaction included by getModelFromHomology

141. Formate transport via diffusion (cytoplasm to periplasm)
   Formate [cytosol] => Formate [periplasm]
   Genes: ALW85_RS03555

142. Formate transport via proton symport (uptake only, periplasm)
   H+ [periplasm] + Formate [periplasm] => Formate [cytosol] + H+ [cytosol]
   Genes: ALW85_RS03555

Genes: ALW85_RS03045, ALW85_RS05375, ALW85_RS03155, ALW85_RS05975, ALW85_RS12930, ALW85_RS12935, ALW85_RS11725, ALW85_RS07605, ALW85_RS06210, ALW85_RS03035, ALW85_RS05095, ALW85_RS09740, ALW85_RS00585, ALW85_RS00830, ALW85_RS05620, ALW85_RS05780, ALW85_RS05775, ALW85_RS12795, ALW85_RS04330, ALW85_RS03990, ALW85_RS03985, ALW85_RS03995, ALW85_RS12400, ALW85_RS09410, ALW85_RS09745, ALW85_RS09750, ALW85_RS09755, ALW85_RS09040, ALW85_RS09035, ALW85_RS11180, ALW85_RS00550, ALW85_RS00365, ALW85_RS09885, ALW85_RS05800, ALW85_RS05495, ALW85_RS03555, ALW85_RS11935, ALW85_RS07580, ALW85_RS11400, ALW85_RS11405, ALW85_RS09230, ALW85_RS09225, ALW85_RS09220